Novobiocin biosynthesis - Carnobacterium sp. PL17GRE32
KEGG pathway carn00401
Organism: Carnobacterium sp. PL17GRE32 (Prokaryotes > Bacteria > Bacilli > Carnobacterium)
Projected from a reference pathway through KEGG orthologs, so not all of it need apply to this organism.
Class: Metabolism > Biosynthesis of other secondary metabolites

## Reactions
L-Tyrosine <=> 3-(4-Hydroxyphenyl)pyruvate. L-Tyrosine + 2-Oxoglutarate <=> 3-(4-Hydroxyphenyl)pyruvate + L-Glutamate (R00734, EC 2.6.1.9). Catalysed by histidinol-phosphate aminotransferase: FPV25_07665.
Prephenate => 3-(4-Hydroxyphenyl)pyruvate. Prephenate + NAD+ <=> 3-(4-Hydroxyphenyl)pyruvate + CO2 + NADH + H+ (R01728, EC 1.3.1.12). Catalysed by prephenate dehydrogenase: FPV25_07865.
